D-Arginine and D-ornithine metabolism in Tsukamurella paurometabola (strain ATCC 8368 / DSM 20162 / JCM 10117 / NBRC 16120 / NCTC 13040)
Subsystem of Path2Models BMID000000140812, a genome-scale metabolic model of Tsukamurella paurometabola (strain ATCC 8368 / DSM 20162 / JCM 10117 / NBRC 16120 / NCTC 13040). It holds 3 reactions and 1 gene.
The model assigns no subsystems; reactions are grouped by the KEGG pathway of their KEGG reaction, so a group may be only a fragment of its pathway. Arrows are two-way because the pipeline did not curate directions.

reaction | equation | compartment | EC | gene rule | PMID
MNXR1771_i: D-Ornithine:oxygen oxidoreductase (deaminating) | NH4(+) + 5-amino-2-oxopentanoic acid zwitterion + hydrogen peroxide ⇌ D-ornithinium(1+) + H2O + dioxygen | intracellular | 1.4.3.3 | Tpau_3499 | -
MNXR1435_i: D-Arginine:oxygen oxidoreductase (deaminating) | D-argininium(1+) + H2O + dioxygen ⇌ 5-guanidino-2-oxopentanoate + NH4(+) + hydrogen peroxide | intracellular | 1.4.3.3 | Tpau_3499 | -
MNXR15056_i: D-Ornithine:2-oxoglutarate aminotransferase | D-ornithinium(1+) + a 2-oxocarboxylate ⇌ 5-amino-2-oxopentanoic acid zwitterion + a D-amino acid | intracellular | 2.6.1.21 | Tpau_3499 | -